# Monobactam biosynthesis - Sphingobium sp. CAP-1
KEGG pathway spca00261
Organism: Sphingobium sp. CAP-1 (Prokaryotes > Bacteria > Alphaproteobacteria > Sphingobium)
The steps and any description are KEGG's general ones. This genome's genes are matched to them by orthology.
Only part of this genome's gene assignments is listed here.
Class: Metabolism > Biosynthesis of other secondary metabolites

## Reactions
- Sulfate => Adenylyl sulfate. ATP + Sulfate <=> Diphosphate + Adenylyl sulfate (R00529, EC 2.7.7.4). Catalysed by bifunctional enzyme CysN/CysC: cysN (GL174_15900); sulfate adenylyltransferase subunit 2: cysD (GL174_15895).
